Pentose phosphate pathway in Homo sapiens
Subsystem of model_modified (SysBioChalmers/EnzymeConstrained_humanModels), a genome-scale metabolic model of Homo sapiens. It holds 27 reactions and 23 genes.

1. HMR_4351, EC 5.3.1.6
   ribose-5-phosphate <-> ribulose-5-phosphate  (endoplasmic reticulum)
   Genes: RPIA
   Evidence: PMID 14690456, 14988808, 15234337, 2843500

2. HMR_4354, EC 5.4.2.2, 5.4.2.7
   ribose-1-phosphate <-> ribose-5-phosphate  (cytosol)
   Genes: PGM1 or PGM2
   Evidence: PMID 14953458, 3023765, 5769188, 8050998

3. HMR_4052, EC 2.7.6.1
   ATP + ribose-5-phosphate -> AMP + H+ + PRPP  (cytosol)
   Genes: PRPS2 or PRPS1
   Evidence: PMID 11101685, 7572345

4. HMR_4350, EC 2.7.1.15
   ADP + H+ + ribose-5-phosphate <-> ATP + ribose  (cytosol)
   Genes: BABAM2
   Evidence: PMID 13295274, 17618002

5. HMR_4841, EC 1.2.1.5
   H+ + NADH + ribose <-> NAD+ + ribitol  (cytosol)
   Genes: ALDH3B1 or ALDH1A3
   Evidence: PMID 15234337

6. HMR_4352, EC 5.3.1.6
   ribose-5-phosphate <-> ribulose-5-phosphate  (cytosol)
   Genes: RPIA
   Evidence: PMID 14690456, 14988808, 15234337, 2843500

7. HMR_4477, EC 5.1.3.1
   D-xylulose-5-phosphate <-> ribulose-5-phosphate  (cytosol)
   Genes: RPE
   Evidence: PMID 15234337, 234468, 2843500

8. Ribulose 5-Phosphate 3-Epimerase (RPEc), EC 5.1.3.1
   2 ribulose-5-phosphate <-> 2 D-xylulose-5-phosphate  (cytosol)
   Genes: RPE
   Evidence: PMID 4382012, 13575411

9. HMR_4404, EC 2.2.1.1
   D-xylulose-5-phosphate + erythrose-4-phosphate <-> fructose-6-phosphate + GAP  (cytosol)
   Genes: TKTL1 or TKT
   Evidence: PMID 234468, 2495942, 2843500, 3089282, 5141430, 7115375, 7154948, 9924800

10. HMR_4565, EC 2.2.1.2
   GAP + sedoheptulose-7-phosphate <-> erythrose-4-phosphate + fructose-6-phosphate  (cytosol)
   Genes: TALDO1
   Evidence: PMID 8549825

11. HMR_4398, EC 4.1.2.4
   2-deoxy-D-ribose-5-phosphate <-> acetaldehyde + GAP  (cytosol)
   Genes: DERA
   Evidence: PMID 4989681, 9226884

12. HMR_4501, EC 2.2.1.1
   D-xylulose-5-phosphate + ribose-5-phosphate <-> GAP + sedoheptulose-7-phosphate  (cytosol)
   Genes: TKTL1 or TKT
   Evidence: PMID 13385248, 2495942

13. HMR_4567, EC 2.7.1.11
   ADP + H+ + sedoheptulose-1,7-bisphosphate <-> ATP + sedoheptulose-7-phosphate  (cytosol)
   Genes: PFKP or PFKL or PFKM
   Evidence: PMID 4084320, 4272358

14. HMR_4568, EC 2.7.1.11
   H+ + sedoheptulose-1,7-bisphosphate + UDP <-> sedoheptulose-7-phosphate + UTP  (cytosol)
   Genes: PFKP or PFKL or PFKM
   Evidence: PMID 11945275

15. HMR_4710, EC 5.4.2.7
   2-deoxy-D-ribose-1-phosphate <-> 2-deoxy-D-ribose-5-phosphate  (cytosol)
   Genes: PGM2 or ST20
   Evidence: PMID 3023765

16. HMR_8074, EC 2.7.1.15
   ATP + deoxyribose -> 2-deoxy-D-ribose-5-phosphate + ADP + H+  (cytosol)
   Genes: BABAM2

17. HMR_4304, EC 1.1.1.49
   glucose-6-phosphate + NADP+ -> glucono-1,5-lactone-6-phosphate + H+ + NADPH  (endoplasmic reticulum)
   Genes: G6PD
   Evidence: PMID 15774558, 16756494, 2753047, 4169027

18. HMR_4623, EC 3.1.1.31
   glucono-1,5-lactone-6-phosphate + H2O -> 6-phospho-D-gluconate + H+  (endoplasmic reticulum)
   Genes: H6PD or PGLS
   Evidence: PMID 3858849, 3932573, 6852020, 971315

19. HMR_4473, EC 1.1.1.44
   6-phospho-D-gluconate + NADP+ -> CO2 + NADPH + ribulose-5-phosphate  (endoplasmic reticulum)
   Genes: PGD
   Evidence: PMID 12398160, 1504088, 15558954, 16756494, 2753047, 3943305, 6212636, 7194116, 7225115, 7623792

20. HMR_8653, EC 3.1.1.31
   glucono-1,5-lactone-6-phosphate + H+ + NADH <-> glucose-6-phosphate + NAD+  (endoplasmic reticulum)
   Genes: H6PD or PGLS

21. HMR_4306, EC 1.1.1.49
   glucono-1,5-lactone-6-phosphate + H+ + NADPH <-> glucose-6-phosphate + NADP+  (cytosol)
   Genes: G6PD
   Evidence: PMID 15774558, 16756494, 2753047, 4169027

22. Glucose 6-Phosphate Dehydrogenase (G6PDH2c)
   3 glucose-6-phosphate + 3 NADP+ -> 3 glucono-1,5-lactone-6-phosphate + 3 H+ + 3 NADPH  (cytosol)
   Genes: G6PD
   Evidence: PMID 4382012, 13575411

23. HMR_4625, EC 3.1.1.31
   glucono-1,5-lactone-6-phosphate + H2O -> 6-phospho-D-gluconate + H+  (cytosol)
   Genes: H6PD or PGLS
   Evidence: PMID 3858849, 3932573, 6852020, 971315

24. HMR_4474, EC 1.1.1.44
   6-phospho-D-gluconate + NADP+ -> CO2 + NADPH + ribulose-5-phosphate  (cytosol)
   Genes: PGD
   Evidence: PMID 12398160, 1504088, 15558954, 16756494, 2753047, 3943305, 6212636, 7194116, 7225115, 7623792

25. HMR_4476, EC 2.3.1.57
   6-phospho-D-gluconate + ADP + H+ <-> ATP + D-gluconic acid  (cytosol)
   Genes: SAT1 or SAT2
   Evidence: PMID 10978316

26. Phosphogluconate Dehydrogenase (GNDc), EC 1.1.1.44
   3 6-phospho-D-gluconate + 3 NADP+ -> 3 CO2 + 3 NADPH + 3 ribulose-5-phosphate  (cytosol)
   Genes: PGD
   Evidence: PMID 4382012, 13575411

27. 6-Phosphogluconolactonase (PGLc), EC 3.1.1.31
   3 glucono-1,5-lactone-6-phosphate + 3 H2O -> 3 6-phospho-D-gluconate + 3 H+  (cytosol)
   Genes: PGLS
   Evidence: PMID 4382012, 13575411